1457233.0 (lanl/friendlyNets): Exchange and demand reactions
Organism: Mucilaginibacter auburnensis
80 reactions.

Boundary reactions, extracellular space, both ways: H+; Adenosine; Fumarate; Nitrite; Succinate; Pb; L-alanylglycine; Deoxyuridine; ala-L-Thr-L; PPi; ala-L-glu-L; Cd2+; Inosine; Ubiquinone-8; Ubiquinol-8; Cytidine; Cu2+; Thymidine; Cys-Gly; GLCN; NH3; K+; Nicotinamide ribonucleotide; Gly-Met; Phosphate; Deoxyadenosine; Uridine; ala-L-asp-L; Deoxycytidine; Gly-Phe; Acetate; Gly-Cys; Deoxyguanosine; Glucuronate; Gly-Gln; Deoxyinosine; L-Arabinose; Amylotriose; D-Galacturonate; Heme; Fe2+; Maltose; Zn2+; Gly-Tyr; Na+; Mn2+; Co2+; Guanosine; Cl-; 2-Oxoglutarate; Hg2+; Ala-Leu; Aminoethanol; D-Malate; gly-asp-L; Nitrate; gly-pro-L; Mg; L-Fucose; Sulfate; Maltohexaose; Gly-Leu; gly-glu-L; Ala-Gln; met-L-ala-L; gly-asn-L; Ala-His; D-Glucose; Adenine; Ala-Ala; H2O; fe3; O2; CO2.
Boundary reactions, cytosol, leaves the system: S-Adenosyl-4-methylthio-2-oxobutanoate; Biomass; glycogen(n-1).
Boundary reactions, extracellular space, enters the system: Thiamin; Ca2+; 1,2-Diacyl-sn-glycerol dioctadecanoyl.